One subsystem of KBase model GCF_000015125.1, a genome-scale metabolic model of Chlorobium phaeobacteroides DSM 266: 6 reactions and 8 genes.
The model file names no subsystems; reactions are grouped by the subsystem or pathway that their identifiers have in BiGG, VMH, KEGG or MetaCyc, so a group may be only a fragment of its pathway.

1. dTTP:alpha-D-glucose-1-phosphate thymidylyltransferase, EC 2.7.7.24
   Glucose-1-phosphate + TTP ⇌ PPi + dTDPglucose  (cytosol)
   Genes: CPHA266_RS10575 and CPHA266_RS10380 and CPHA266_RS04785
   KEGG R02328

2. dTDPglucose 4,6-hydro-lyase, EC 4.2.1.46
   dTDPglucose → H2O + dTDP-4-oxo-6-deoxy-D-glucose  (cytosol)
   Genes: CPHA266_RS10365
   KEGG R06513

3. dTDP-4-dehydro-6-deoxy-D-glucose 3,5-epimerase, EC 5.1.3.13
   dTDP-4-oxo-6-deoxy-D-glucose ⇌ dTDP-4-oxo-L-rhamnose  (cytosol)
   Genes: CPHA266_RS10375
   KEGG R06514

4. dTDP-6-deoxy-L-mannose:NADP+ 4-oxidoreductase, EC 1.1.1.133
   NADP + dTDP-rhamnose ⇌ NADPH + H+ + dTDP-4-oxo-L-rhamnose  (cytosol)
   Genes: CPHA266_RS10370
   KEGG R02777

5. 1D-myo-Inositol 3-phosphate phosphohydrolase, EC 3.1.3.25
   H2O + Inositol 3-phosphate → Phosphate + L-Inositol  (cytosol)
   Genes: CPHA266_RS02830
   KEGG R01187

6. ATP:D-glucose 6-phosphotransferase, EC 2.7.1.1, 2.7.1.2
   ATP + D-Glucose ⇌ ADP + H+ + D-glucose-6-phosphate  (cytosol)
   Genes: CPHA266_RS12290
   KEGG R00299

Genes: CPHA266_RS10375, CPHA266_RS10365, CPHA266_RS10575, CPHA266_RS10380, CPHA266_RS04785, CPHA266_RS02830, CPHA266_RS12290, CPHA266_RS10370

Subsystem: Streptomycin biosynthesis